One subsystem of AGORA2 Staphylococcus aureus M0144, a genome-scale metabolic model of Staphylococcus aureus M0144, version 2.01: 7 reactions and 4 genes.

- 5-Aminosalicylic Acid (Mesalamine) [extracellular space] + Acetyl-CoA [cytosol] => N-Acetyl-5-Aminosalicylic Acid [extracellular space] + Coenzyme A [cytosol]. 5-aminosalicylic acid acetylation, encoded by 1158511.3.759_49.peg.
- O2 [extracellular space] + R788 (Fostamatinib) [extracellular space] => Carbon dioxide [extracellular space] + proton [cytosol] + hydrogenphosphate [cytosol] + R406 [extracellular space]. Glycerone Phosphate Phosphohydrolase (Fostamatinib), encoded by 1158511.3.687.peg.
- Chloramphenicol + proton + Nicotinamide adenine dinucleotide phosphate - reduced <=> Water + Nicotinamide adenine dinucleotide phosphate + Nitrosochloramphenicol in the cytosol. Chloramphenicol Microbiota nitroreduction, encoded by 1158511.3.582.peg.
- Clonazepam + 3 proton + 3 Nicotinamide adenine dinucleotide phosphate - reduced <=> 7-Aminoclonazepam + 2 Water + 3 Nicotinamide adenine dinucleotide phosphate in the cytosol. Clonazepam Microbiota nitroreduction, encoded by 1158511.3.582.peg.
- Gemcitabine + Water + proton => 2,2-Difluorodeoxyuridine + Ammonium in the cytosol. Cytidine Deaminase (Gemcitabine), encoded by 1158511.3.2352.peg.
- Acetyl-CoA [cytosol] + Isoniazid [extracellular space] <=> N-Acetylisoniazid [extracellular space] + Coenzyme A [cytosol]. 5-aminosalicylic acid acetylation, encoded by 1158511.3.759_49.peg.
- 3 proton + 3 Nicotinamide adenine dinucleotide phosphate - reduced + Nitrazepam, Benzalin, Neozepam <=> 7-Amino Nitrozepam + 2 Water + 3 Nicotinamide adenine dinucleotide phosphate in the cytosol. Nitrazepam Microbiota nitroreduction, encoded by 1158511.3.582.peg.

Genes: 1158511.3.759_49.peg, 1158511.3.687.peg, 1158511.3.582.peg, 1158511.3.2352.peg

Subsystem: Drug metabolism